212042.8 (emmamglass/PATHGENN): Glyoxylate and dicarboxylate metabolism
Organism: Anaplasma phagocytophilum str. HZ
3 reactions and 6 genes.
The model file names no subsystems; reactions are grouped by the subsystem or pathway that their identifiers have in BiGG, VMH, KEGG or MetaCyc, so a group may be only a fragment of its pathway.
Identifiers like aph:APH_0065 are KEGG genes, often of other species, which seem to stand in for this genome's matching genes.

1. Aminomethyltransferase (rxn19763_c), EC 1.4.4.2, 1.8.1.4, 2.1.2.10
   NAD + Glycine + Tetrahydrofolate <=> NADH + CO2 + NH3 + 5-10-Methylenetetrahydrofolate  (cytosol)
   Genes: aph:APH_0065 or mym:A176_000558 or aph:APH_0393

2. Phosphoglycolate Phosphatase, Glyoxysomal (rxn35247_c), EC 3.1.3.18
   2-Phosphoglycolate + H2O => Glycolate + Phosphate  (cytosol)
   Genes: aph:APH_0187

3. Nad+ Oxidoreductase (rxn33328_c), EC 1.17.1.9, 1.2.1.2
   NAD + Formate => NADH + CO2  (cytosol)
   Genes: colw:A3Q33_18170 or mff:MFFC18_30690

Genes: aph:APH_0065, mym:A176_000558, aph:APH_0393, aph:APH_0187, colw:A3Q33_18170, mff:MFFC18_30690